# Folate biosynthesis - Vibrio cholerae O1 LMA3984-4
KEGG pathway vcl00790
Organism: Vibrio cholerae O1 LMA3984-4 (Prokaryotes > Bacteria > other Gammaproteobacteria > Vibrio)
Projected from a reference pathway through KEGG orthologs, so not all of it need apply to this organism.
Class: Metabolism > Metabolism of cofactors and vitamins

## PreQ1 biosynthesis, GTP => 7-Aminomethyl-7-deazaguanine (module M00988, complete in this genome)
1. GTP => Formamidopyrimidine nucleoside triphosphate. GTP + H2O <=> Formamidopyrimidine nucleoside triphosphate (R00428, EC 3.5.4.16). Catalysed by GTP cyclohydrolase IA: VCLMA_B0409.
2. Formamidopyrimidine nucleoside triphosphate => 2,5-Diaminopyrimidine nucleoside triphosphate. Formamidopyrimidine nucleoside triphosphate + H2O <=> 2,5-Diaminopyrimidine nucleoside triphosphate + Formate (R05046, EC 3.5.4.16). Catalysed by GTP cyclohydrolase IA: VCLMA_B0409.
3. 2,5-Diaminopyrimidine nucleoside triphosphate <=> 2,5-Diamino-6-(5'-triphosphoryl-3',4'-trihydroxy-2'-oxopentyl)-amino-4-oxopyrimidine (R05048, EC 3.5.4.16). Catalysed by GTP cyclohydrolase IA: VCLMA_B0409.
4. 2,5-Diamino-6-(5'-triphosphoryl-3',4'-trihydroxy-2'-oxopentyl)-amino-4-oxopyrimidine => 7,8-Dihydroneopterin 3'-triphosphate. 7,8-Dihydroneopterin 3'-triphosphate + H2O <=> 2,5-Diamino-6-(5'-triphosphoryl-3',4'-trihydroxy-2'-oxopentyl)-amino-4-oxopyrimidine (R04639, EC 3.5.4.16). Catalysed by GTP cyclohydrolase IA: VCLMA_B0409.
5. 7,8-Dihydroneopterin 3'-triphosphate => 6-Carboxy-5,6,7,8-tetrahydropterin. 7,8-Dihydroneopterin 3'-triphosphate + H2O <=> 6-Carboxy-5,6,7,8-tetrahydropterin + Acetaldehyde + Triphosphate (R09959, EC 4.1.2.50). Catalysed by 6-pyruvoyltetrahydropterin/6-carboxytetrahydropterin synthase: VCLMA_A1141.
6. 6-Carboxy-5,6,7,8-tetrahydropterin => 7-Carboxy-7-carbaguanine. 6-Carboxy-5,6,7,8-tetrahydropterin <=> 7-Carboxy-7-carbaguanine + Ammonia (R10002, EC 4.3.99.3). Catalysed by 7-carboxy-7-deazaguanine synthase: VCLMA_A1201.
7. 7-Carboxy-7-carbaguanine => 7-Cyano-7-carbaguanine. 2 ATP + Ammonia + 7-Carboxy-7-carbaguanine <=> 2 AMP + 2 Diphosphate + 7-Cyano-7-carbaguanine (R09978, EC 6.3.4.20). Catalysed by 7-cyano-7-deazaguanine synthase: VCLMA_A1202.
8. 7-Cyano-7-carbaguanine => 7-Aminomethyl-7-carbaguanine. 7-Aminomethyl-7-carbaguanine + 2 NADP+ <=> 7-Cyano-7-carbaguanine + 2 NADPH + 2 H+ (R07605, EC 1.7.1.13). Catalysed by 7-cyano-7-deazaguanine reductase: VCLMA_A0772.

## Tetrahydrofolate biosynthesis, GTP => THF (module M00126, partly present)
1. GTP => Formamidopyrimidine nucleoside triphosphate. Reaction R00428 (VCLMA_B0409), as in step 1 of module M00988.
2. Formamidopyrimidine nucleoside triphosphate => 2,5-Diaminopyrimidine nucleoside triphosphate. Reaction R05046 (VCLMA_B0409), as in step 2 of module M00988.
3. 2,5-Diaminopyrimidine nucleoside triphosphate => 2,5-Diamino-6-(5'-triphosphoryl-3',4'-trihydroxy-2'-oxopentyl)-amino-4-oxopyrimidine. Reaction R05048 (VCLMA_B0409), as in step 3 of module M00988.
4. 2,5-Diamino-6-(5'-triphosphoryl-3',4'-trihydroxy-2'-oxopentyl)-amino-4-oxopyrimidine => 7,8-Dihydroneopterin 3'-triphosphate. Reaction R04639 (VCLMA_B0409), as in step 4 of module M00988.
5. 7,8-Dihydroneopterin 3'-triphosphate => Dihydroneopterin phosphate. Reaction R04638. No gene is listed for this step.
6. Dihydroneopterin phosphate => 7,8-Dihydroneopterin. Reaction R04621. No gene is listed for this step.
7. 7,8-Dihydroneopterin => 6-(Hydroxymethyl)-7,8-dihydropterin. 7,8-Dihydroneopterin <=> Glycolaldehyde + 6-(Hydroxymethyl)-7,8-dihydropterin (R03504, EC 4.1.2.25). Catalysed by 7,8-dihydroneopterin aldolase/epimerase/oxygenase: VCLMA_A0455.
8. 6-(Hydroxymethyl)-7,8-dihydropterin => 6-Hydroxymethyl-7,8-dihydropterin diphosphate. ATP + 6-(Hydroxymethyl)-7,8-dihydropterin <=> AMP + 6-Hydroxymethyl-7,8-dihydropterin diphosphate (R03503, EC 2.7.6.3). Catalysed by 2-amino-4-hydroxy-6-hydroxymethyldihydropteridine diphosphokinase: VCLMA_A0516, VCLMA_A0456.
9. From the product of step 7: 6-(Hydroxymethyl)-7,8-dihydropterin => Dihydropteroate. 6-(Hydroxymethyl)-7,8-dihydropterin + 4-Aminobenzoate <=> Dihydropteroate + H2O (R03066, EC 2.5.1.15). Catalysed by dihydropteroate synthase: VCLMA_A0559.
10. From the product of step 8: 6-Hydroxymethyl-7,8-dihydropterin diphosphate => Dihydropteroate. 6-Hydroxymethyl-7,8-dihydropterin diphosphate + 4-Aminobenzoate <=> Diphosphate + Dihydropteroate (R03067, EC 2.5.1.15). Catalysed by dihydropteroate synthase: VCLMA_A0559.
11. Dihydropteroate => Dihydrofolate. ATP + Dihydropteroate + L-Glutamate <=> ADP + Orthophosphate + Dihydrofolate (R02237, EC 6.3.2.12, 6.3.2.17). Catalysed by dihydrofolate synthase / folylpolyglutamate synthase: VCLMA_A0858.
12. Dihydrofolate <=> Tetrahydrofolate. Tetrahydrofolate + NAD+ <=> Dihydrofolate + NADH + H+ (R00936, EC 1.5.1.3). Catalysed by dihydrofolate reductase: VCLMA_A0398. Alternatively: Tetrahydrofolate + NADP+ <=> Dihydrofolate + NADPH + H+ (R00939, EC 1.5.1.3). Catalysed by dihydrofolate reductase: VCLMA_A0398.

## Molybdenum cofactor biosynthesis, GTP => molybdenum cofactor (module M00880, partly present)
1. GTP => (8S)-3',8-Cyclo-7,8-dihydroguanosine 5'-triphosphate. GTP + S-Adenosyl-L-methionine + Reduced acceptor <=> (8S)-3',8-Cyclo-7,8-dihydroguanosine 5'-triphosphate + 5'-Deoxyadenosine + L-Methionine + Acceptor (R09394, EC 4.1.99.22). Catalysed by GTP 3',8-cyclase: VCLMA_A0880.
2. (8S)-3',8-Cyclo-7,8-dihydroguanosine 5'-triphosphate => Precursor Z. (8S)-3',8-Cyclo-7,8-dihydroguanosine 5'-triphosphate + H2O <=> Precursor Z + Diphosphate (R11372, EC 4.6.1.17). Catalysed by cyclic pyranopterin monophosphate synthase: VCLMA_A0882.
3. Precursor Z => Molybdopterin. Precursor Z + 2 Thiocarboxy-[sulfur-carrier protein] <=> Molybdopterin + 2 Sulfur-carrier protein (R09395, EC 2.8.1.12). Catalysed by molybdopterin synthase catalytic subunit: VCLMA_A0884.
4. Molybdopterin => Adenylated molybdopterin. Reaction R09726. No gene is listed for this step.
5. Adenylated molybdopterin => Molybdoenzyme molybdenum cofactor. Adenylated molybdopterin + Molybdate <=> Molybdoenzyme molybdenum cofactor + AMP + H2O (R09735, EC 2.10.1.1). Catalysed by molybdopterin molybdotransferase: VCLMA_A1325.

## Further reactions
  GTP => 2,5-Diamino-6-(5-phospho-D-ribosylamino)pyrimidin-4(3H)-one. GTP + 4 H2O <=> Formate + 2,5-Diamino-6-(5-phospho-D-ribosylamino)pyrimidin-4(3H)-one + 2 Orthophosphate (R00425, EC 3.5.4.25). Catalysed by GTP cyclohydrolase II: VCLMA_A1107; 3,4-dihydroxy 2-butanone 4-phosphate synthase / GTP cyclohydrolase II: VCLMA_A1991.
  7,8-Dihydroneopterin 3'-triphosphate => 6-Pyruvoyltetrahydropterin. 7,8-Dihydroneopterin 3'-triphosphate <=> 6-Pyruvoyltetrahydropterin + Triphosphate (R04286, EC 4.2.3.12). Catalysed by 6-pyruvoyltetrahydropterin/6-carboxytetrahydropterin synthase: VCLMA_A1141.
  7,8-Dihydroneopterin => 7,8-Dihydroxanthopterin. 7,8-Dihydroneopterin + Oxygen <=> 7,8-Dihydroxanthopterin + Formate + Glycolaldehyde (R11037, EC 1.13.11.81). Catalysed by 7,8-dihydroneopterin aldolase/epimerase/oxygenase: VCLMA_A0455.
  7,8-Dihydroneopterin <=> 7,8-Dihydromonapterin (R11073, EC 5.1.99.8). Catalysed by 7,8-dihydroneopterin aldolase/epimerase/oxygenase: VCLMA_A0455.
  Dihydrofolate <=> Folate. Dihydrofolate + NAD+ <=> Folate + NADH + H+ (R02235, EC 1.5.1.3). Catalysed by dihydrofolate reductase: VCLMA_A0398.
  Folate => Tetrahydrofolate. Tetrahydrofolate + 2 NAD+ <=> Folate + 2 NADH + 2 H+ (R00937, EC 1.5.1.3). Catalysed by dihydrofolate reductase: VCLMA_A0398.
  Tetrahydrofolate <=> THF-L-glutamate. ATP + Tetrahydrofolate + L-Glutamate <=> ADP + Orthophosphate + THF-L-glutamate (R00942, EC 6.3.2.17). Catalysed by dihydrofolate synthase / folylpolyglutamate synthase: VCLMA_A0858.
  Folate => Tetrahydrofolate. Tetrahydrofolate + 2 NADP+ <=> Folate + 2 NADPH + 2 H+ (R00940, EC 1.5.1.3). Catalysed by dihydrofolate reductase: VCLMA_A0398.
  Dihydrofolate <=> Folate. Dihydrofolate + NADP+ <=> Folate + NADPH + H+ (R02236, EC 1.5.1.3). Catalysed by dihydrofolate reductase: VCLMA_A0398.
  Tetrahydrobiopterin => 4a-Hydroxytetrahydrobiopterin. L-Phenylalanine + Tetrahydrobiopterin + Oxygen <=> L-Tyrosine + 4a-Hydroxytetrahydrobiopterin (R07211, EC 1.14.16.1). Catalysed by phenylalanine-4-hydroxylase: VCLMA_B0604.
  4a-Hydroxytetrahydrobiopterin => Dihydrobiopterin. 4a-Hydroxytetrahydrobiopterin <=> Dihydrobiopterin + H2O (R04734, EC 4.2.1.96). Catalysed by 4a-hydroxytetrahydrobiopterin dehydratase: VCLMA_B0603.
  7,8-Dihydrobiopterin => Tetrahydrobiopterin. Tetrahydrobiopterin + NADP+ <=> 7,8-Dihydrobiopterin + NADPH + H+ (R11765, EC 1.5.1.3). Catalysed by dihydrofolate reductase: VCLMA_A0398.
  Molybdoenzyme molybdenum cofactor => Guanylyl molybdenum cofactor. Molybdoenzyme molybdenum cofactor + GTP <=> Guanylyl molybdenum cofactor + Diphosphate (R11581, EC 2.7.7.77). Catalysed by molybdenum cofactor guanylyltransferase: VCLMA_A1324.
  Chorismate => 4-Amino-4-deoxychorismate. Chorismate + L-Glutamine <=> 4-Amino-4-deoxychorismate + L-Glutamate (R01716, EC 2.6.1.85). Catalysed by para-aminobenzoate synthetase component II: VCLMA_A2314; para-aminobenzoate synthetase component I: VCLMA_A1145.
  4-Amino-4-deoxychorismate => 4-Aminobenzoate. 4-Amino-4-deoxychorismate <=> 4-Aminobenzoate + Pyruvate (R05553, EC 4.1.3.38). Catalysed by 4-amino-4-deoxychorismate lyase: VCLMA_A1757.
  THF-polyglutamate <=> THF-polyglutamate. ATP + THF-polyglutamate(n) + L-Glutamate <=> ADP + Orthophosphate + THF-polyglutamate(n+1) (R04241, EC 6.3.2.17). Catalysed by dihydrofolate synthase / folylpolyglutamate synthase: VCLMA_A0858.

## Compounds on the reference map, across all species
GTP; Tetrahydrofolate; 5-Phospho-alpha-D-ribose 1-diphosphate; 4-Hydroxybenzoate; Chorismate; Glycolaldehyde; Dihydrobiopterin; Tetrahydrobiopterin; Dihydrofolate; Folate; 4-Aminobenzoate; Sepiapterin; Dihydropteroate; 5,6,7,8-Tetrahydromethanopterin; 6-(Hydroxymethyl)-7,8-dihydropterin; 2,5-Diamino-6-(5-phospho-D-ribosylamino)pyrimidin-4(3H)-one; Pyrimidodiazepine; 7,8-Dihydrobiopterin; THF-polyglutamate; 6-Pyruvoyltetrahydropterin; 6-Lactoyl-5,6,7,8-tetrahydropterin; 6-Hydroxymethyl-7,8-dihydropterin diphosphate; 7,8-Dihydroneopterin; 7,8-Dihydroneopterin 3'-triphosphate; Formamidopyrimidine nucleoside triphosphate; 2,5-Diaminopyrimidine nucleoside triphosphate; Molybdopterin; Dihydroneopterin phosphate; Neopterin; 7,8-Dihydromethanopterin; 2,5-Diamino-6-(5'-triphosphoryl-3',4'-trihydroxy-2'-oxopentyl)-amino-4-oxopyrimidine; Biopterin; THF-L-glutamate; 4-Amino-4-deoxychorismate; 4a-Hydroxytetrahydrobiopterin; 7-Cyano-7-carbaguanine; 7-Aminomethyl-7-carbaguanine; Molybdoenzyme molybdenum cofactor; Precursor Z; Tetrahydrosarcinapterin; Adenylated molybdopterin; Guanylyl molybdenum cofactor; 6-Carboxy-5,6,7,8-tetrahydropterin; 7-Carboxy-7-carbaguanine; L-threo-Tetrahydrobiopterin; 4-(beta-D-Ribofuranosyl)aniline 5'-phosphate; N-[(7,8-Dihydropterin-6-yl)methyl]-4-(beta-D-ribofuranosyl)aniline 5'-phosphate; 7,8-Dihydroneopterin 2'-phosphate; 7,8-Dihydroneopterin 2',3'-cyclic phosphate; 5,6,7,8-Tetrahydromonapterin; 7,8-Dihydromonapterin; 7,8-Dihydroxanthopterin; 7,8-Dihydromonapterin 3'-triphosphate; 4-(beta-D-Ribofuranosyl)phenol 5'-phosphate; (8S)-3',8-Cyclo-7,8-dihydroguanosine 5'-triphosphate; Cytidylyl molybdenum cofactor; Thio-molybdenum cofactor; 6-(1'-Hydroxy-2'-oxopropyl)-tetrahydropterin

## Modules complete in this genome
  PreQ1 biosynthesis, GTP => 7-Aminomethyl-7-deazaguanine (M00988)

## Related pathways
  Purine metabolism; Benzoate degradation; Phenylalanine, tyrosine and tryptophan biosynthesis; One carbon pool by folate; Methane metabolism
